# Biosynthesis of secondary metabolites - Sulfitobacter sp. OXR-159
KEGG pathway sulq01110
Organism: Sulfitobacter sp. OXR-159 (Prokaryotes > Bacteria > Alphaproteobacteria > Sulfitobacter)
Projected from a reference pathway through KEGG orthologs, so not all of it need apply to this organism.
Only part of this genome's gene assignments is listed here.
Class: Pathway map

Ornithine-ammonia cycle (module M00978, partly present):
1) Ammonia <=> L-Glutamine. Reaction R00253.
2) L-Glutamine <=> Carbamoyl phosphate. 2 ATP + L-Glutamine + HCO3- + H2O <=> 2 ADP + Orthophosphate + L-Glutamate + Carbamoyl phosphate (R00575, EC 6.3.5.5). Catalysed by carbamoyl-phosphate synthase large subunit: carB (T8A63_03580); carbamoyl-phosphate synthase small subunit: carA (T8A63_05530).
3) Carbamoyl phosphate <=> L-Citrulline. Carbamoyl phosphate + L-Ornithine <=> Orthophosphate + L-Citrulline (R01398, EC 2.1.3.3). Catalysed by ornithine carbamoyltransferase: argF (T8A63_12965).
4) L-Citrulline <=> N-(L-Arginino)succinate. ATP + L-Citrulline + L-Aspartate <=> AMP + Diphosphate + N-(L-Arginino)succinate (R01954, EC 6.3.4.5). Catalysed by argininosuccinate synthase: T8A63_00285.
5) N-(L-Arginino)succinate <=> L-Arginine. N-(L-Arginino)succinate <=> Fumarate + L-Arginine (R01086, EC 4.3.2.1). Catalysed by argininosuccinate lyase: argH (T8A63_13925).
6) L-Arginine <=> CO2 + Ammonia. Reaction R13308.

Further reactions:
* Pyruvate <=> (S)-2-Acetolactate. (S)-2-Acetolactate + CO2 <=> 2 Pyruvate (R00226, EC 2.2.1.6). Catalysed by acetolactate synthase I/III small subunit: ilvN (T8A63_06405).
* (S)-2-Acetolactate <=> 3-Hydroxy-3-methyl-2-oxobutanoic acid (R05071, EC 1.1.1.86). Catalysed by ketol-acid reductoisomerase: ilvC (T8A63_05490).
* 3-Hydroxy-3-methyl-2-oxobutanoic acid <=> (R)-2,3-Dihydroxy-3-methylbutanoate. (R)-2,3-Dihydroxy-3-methylbutanoate + NADP+ <=> 3-Hydroxy-3-methyl-2-oxobutanoic acid + NADPH + H+ (R04440, EC 1.1.1.86). Catalysed by ketol-acid reductoisomerase: ilvC.
* 2-Oxobutanoate <=> (S)-2-Aceto-2-hydroxybutanoate. Pyruvate + 2-Oxobutanoate <=> (S)-2-Aceto-2-hydroxybutanoate + CO2 (R08648, EC 2.2.1.6). Catalysed by acetolactate synthase I/III small subunit: ilvN.
* (S)-2-Aceto-2-hydroxybutanoate <=> (R)-3-Hydroxy-3-methyl-2-oxopentanoate (R05069, EC 1.1.1.86). Catalysed by ketol-acid reductoisomerase: ilvC.
* (R)-3-Hydroxy-3-methyl-2-oxopentanoate <=> (R)-2,3-Dihydroxy-3-methylpentanoate. (R)-2,3-Dihydroxy-3-methylpentanoate + NADP+ <=> (R)-3-Hydroxy-3-methyl-2-oxopentanoate + NADPH + H+ (R05068, EC 1.1.1.86). Catalysed by ketol-acid reductoisomerase: ilvC.
* L-Histidinol <=> L-Histidinal. L-Histidinol + NAD+ <=> L-Histidinal + NADH + H+ (R03012, EC 1.1.1.23). Catalysed by histidinol dehydrogenase: hisD (T8A63_15065).
* L-Histidinal <=> L-Histidine. L-Histidinal + H2O + NAD+ <=> L-Histidine + NADH + H+ (R01163, EC 1.1.1.23). Catalysed by histidinol dehydrogenase: hisD.
* L-Glutamate <=> L-Glutamyl-tRNA(Glu). tRNA(Glu) + L-Glutamate + ATP <=> L-Glutamyl-tRNA(Glu) + Diphosphate + AMP (R05578, EC 6.1.1.17). Catalysed by glutamyl-tRNA synthetase: gltX (T8A63_09925), gltX (T8A63_15970).
* Glycine <=> Ammonia. Glycine + Tetrahydrofolate + NAD+ <=> 5,10-Methylenetetrahydrofolate + Ammonia + CO2 + NADH + H+ (R01221, EC 1.4.1.27). Catalysed by dihydrolipoyl dehydrogenase: lpdA (T8A63_10250), lpdA (T8A63_13875).
* GTP <=> 2,5-Diamino-6-(5-phospho-D-ribosylamino)pyrimidin-4(3H)-one. GTP + 4 H2O <=> Formate + 2,5-Diamino-6-(5-phospho-D-ribosylamino)pyrimidin-4(3H)-one + 2 Orthophosphate (R00425, EC 3.5.4.25). Catalysed by 3,4-dihydroxy 2-butanone 4-phosphate synthase / GTP cyclohydrolase II: ribB (T8A63_12350).
* D-Ribulose 5-phosphate <=> L-3,4-Dihydroxybutan-2-one 4-phosphate. D-Ribulose 5-phosphate <=> L-3,4-Dihydroxybutan-2-one 4-phosphate + Formate (R07281, EC 4.1.99.12). Catalysed by 3,4-dihydroxy 2-butanone 4-phosphate synthase / GTP cyclohydrolase II: ribB.
* 2-Polyprenyl-6-hydroxyphenol <=> 2-Polyprenyl-6-methoxyphenol. 2-Polyprenyl-6-hydroxyphenol + S-Adenosyl-L-methionine <=> 2-Polyprenyl-6-methoxyphenol + S-Adenosyl-L-homocysteine (R08769, EC 2.1.1.222). Catalysed by 2-polyprenyl-6-hydroxyphenyl methylase / 3-demethylubiquinone-9 3-methyltransferase: ubiG (T8A63_00185).
* 3-Demethylubiquinol <=> Ubiquinol. S-Adenosyl-L-methionine + 3-Demethylubiquinol <=> S-Adenosyl-L-homocysteine + Ubiquinol (R12657, EC 2.1.1.64). Catalysed by 2-polyprenyl-6-hydroxyphenyl methylase / 3-demethylubiquinone-9 3-methyltransferase: ubiG.
* 2-C-Methyl-D-erythritol 2,4-cyclodiphosphate <=> 1-Hydroxy-2-methyl-2-butenyl 4-diphosphate. 2-C-Methyl-D-erythritol 2,4-cyclodiphosphate + 2 Reduced ferredoxin <=> 1-Hydroxy-2-methyl-2-butenyl 4-diphosphate + H2O + 2 Oxidized ferredoxin (R08689, EC 1.17.7.1). Catalysed by (E)-4-hydroxy-3-methylbut-2-enyl-diphosphate synthase: ispG (T8A63_06355).
* 2-C-Methyl-D-erythritol 2,4-cyclodiphosphate <=> 1-Hydroxy-2-methyl-2-butenyl 4-diphosphate. 1-Hydroxy-2-methyl-2-butenyl 4-diphosphate + H2O + Oxidized flavodoxin <=> 2-C-Methyl-D-erythritol 2,4-cyclodiphosphate + Reduced flavodoxin (R10859, EC 1.17.7.3). Catalysed by (E)-4-hydroxy-3-methylbut-2-enyl-diphosphate synthase: ispG.
* Glycine <=> 5-Aminolevulinate. Succinyl-CoA + Glycine <=> 5-Aminolevulinate + CoA + CO2 (R00830, EC 2.3.1.37). Catalysed by 5-aminolevulinate synthase: hemA (T8A63_06345).
* L-Methionine <=> S-Adenosyl-L-methionine. Orthophosphate + Diphosphate + S-Adenosyl-L-methionine <=> ATP + L-Methionine + H2O (R00177, EC 2.5.1.6). Catalysed by S-adenosylmethionine synthetase: metK (T8A63_13085).
* (2S,4S)-4-Hydroxy-2,3,4,5-tetrahydrodipicolinate <=> 2,3,4,5-Tetrahydrodipicolinate. 2,3,4,5-Tetrahydrodipicolinate + NAD+ + H2O <=> (2S,4S)-4-Hydroxy-2,3,4,5-tetrahydrodipicolinate + NADH + H+ (R04198, EC 1.17.1.8). Catalysed by 4-hydroxy-tetrahydrodipicolinate reductase: dapB (T8A63_02150).
* (2S,4S)-4-Hydroxy-2,3,4,5-tetrahydrodipicolinate <=> 2,3,4,5-Tetrahydrodipicolinate. 2,3,4,5-Tetrahydrodipicolinate + NADP+ + H2O <=> (2S,4S)-4-Hydroxy-2,3,4,5-tetrahydrodipicolinate + NADPH + H+ (R04199, EC 1.17.1.8). Catalysed by 4-hydroxy-tetrahydrodipicolinate reductase: dapB.
* LL-2,6-Diaminoheptanedioate <=> meso-2,6-Diaminoheptanedioate (R02735, EC 5.1.1.7). Catalysed by diaminopimelate epimerase: dapF (T8A63_00995).
* 2-Dehydro-3-deoxy-D-arabino-heptonate 7-phosphate <=> 3-Dehydroquinate. 2-Dehydro-3-deoxy-D-arabino-heptonate 7-phosphate <=> 3-Dehydroquinate + Orthophosphate (R03083, EC 4.2.3.4). Catalysed by 3-dehydroquinate synthase: aroB (T8A63_07710).
* (S)-Malate <=> Oxaloacetate. (S)-Malate + NAD+ <=> Oxaloacetate + NADH + H+ (R00342, EC 1.1.1.37). Catalysed by malate dehydrogenase: mdh (T8A63_13785).
* Chorismate <=> Anthranilate. Chorismate + Ammonia <=> Anthranilate + Pyruvate + H2O (R00985, EC 4.1.3.27). Catalysed by anthranilate synthase component I: trpE (T8A63_09870).
* Chorismate <=> Anthranilate. Chorismate + L-Glutamine <=> Anthranilate + Pyruvate + L-Glutamate (R00986, EC 4.1.3.27). Catalysed by anthranilate synthase component I: trpE.
* alpha-Isopropylmalate <=> 2-Isopropylmaleate. alpha-Isopropylmalate <=> 2-Isopropylmaleate + H2O (R03968, EC 4.2.1.33). Catalysed by 3-isopropylmalate/(R)-2-methylmalate dehydratase small subunit: leuD (T8A63_01530).
* (2R,3S)-3-Isopropylmalate <=> 2-Isopropylmaleate. (2R,3S)-3-Isopropylmalate <=> 2-Isopropylmaleate + H2O (R04001, EC 4.2.1.33). Catalysed by 3-isopropylmalate/(R)-2-methylmalate dehydratase small subunit: leuD.
* (2R,3S)-3-Isopropylmalate <=> (2S)-2-Isopropyl-3-oxosuccinate. (2R,3S)-3-Isopropylmalate + NAD+ <=> (2S)-2-Isopropyl-3-oxosuccinate + NADH + H+ (R04426, EC 1.1.1.85). Catalysed by 3-isopropylmalate dehydrogenase: leuB (T8A63_01515).
* Acetyl-CoA <=> Malonyl-CoA. ATP + Acetyl-CoA + HCO3- <=> ADP + Orthophosphate + Malonyl-CoA (R00742, EC 6.4.1.2). Catalysed by acetyl-CoA carboxylase, biotin carboxylase subunit: accC (T8A63_10575); acetyl-CoA carboxylase carboxyl transferase subunit beta: accD (T8A63_17380).
* Malonyl-CoA <=> Dodecanoyl-[acyl-carrier protein]. Malonyl-CoA + Acetyl-CoA <=> Dodecanoyl-[acyl-carrier protein] (R11671). Catalysed by enoyl-[acyl-carrier protein] reductase I: T8A63_13175.
* Pyruvate <=> Phosphoenolpyruvate. ATP + Pyruvate <=> ADP + Phosphoenolpyruvate (R00200, EC 2.7.1.40). Catalysed by pyruvate kinase: pyk (T8A63_16970).
* Pyruvate <=> Acetyl-CoA. Pyruvate + CoA + NAD+ <=> Acetyl-CoA + CO2 + NADH + H+ (R00209, EC 1.2.1.104). Catalysed by pyruvate dehydrogenase E1 component subunit alpha: pdhA (T8A63_10320); pyruvate dehydrogenase E1 component subunit beta: T8A63_10330; dihydrolipoyl dehydrogenase: lpdA.
* 2-Oxoglutarate <=> Succinyl-CoA. 2-Oxoglutarate + CoA + NAD+ <=> Succinyl-CoA + CO2 + NADH + H+ (R08549, EC 1.2.1.105). Catalysed by dihydrolipoyl dehydrogenase: lpdA.
* L-Glutamate <=> 2-Oxoglutarate. 2 L-Glutamate + NADP+ <=> L-Glutamine + 2-Oxoglutarate + NADPH + H+ (R00114, EC 1.4.1.13). Catalysed by glutamate synthase (NADPH) large chain: gltB (T8A63_01070).
* L-Serine <=> O-Phospho-L-serine. O-Phospho-L-serine + H2O <=> L-Serine + Orthophosphate (R00582, EC 3.1.3.3). Catalysed by phosphoserine phosphatase: serB (T8A63_17915).
* Ammonia <=> L-Glutamine. L-Glutamine + H2O <=> L-Glutamate + Ammonia (R00256, EC 3.5.1.2, 6.3.5.5). Catalysed by carbamoyl-phosphate synthase large subunit: carB; carbamoyl-phosphate synthase small subunit: carA; phosphoribosylformylglycinamidine synthase subunit PurQ / glutaminase: purQ (T8A63_09245).
* L-Proline <=> (S)-1-Pyrroline-5-carboxylate. L-Proline + Quinone <=> (S)-1-Pyrroline-5-carboxylate + Hydroquinone (R01253, EC 1.5.5.2). Catalysed by RHH-type transcriptional regulator, proline utilization regulon repressor / proline dehydrogenase / delta 1-pyrroline-5-carboxylate dehydrogenase: putA (T8A63_12550).
* ADP <=> ATP. ATP + NDP <=> ADP + Nucleoside triphosphate (R00331, EC 2.7.4.6). Catalysed by nucleoside-diphosphate kinase: ndk (T8A63_09340).
* N-Acetyl-L-glutamate 5-semialdehyde <=> N-Acetyl-L-glutamate 5-phosphate. N-Acetyl-L-glutamate 5-semialdehyde + Orthophosphate + NADP+ <=> N-Acetyl-L-glutamate 5-phosphate + NADPH + H+ (R03443, EC 1.2.1.38). Catalysed by N-acetyl-gamma-glutamyl-phosphate reductase: argC (T8A63_09970).
* D-Glyceraldehyde 3-phosphate <=> 3-Phospho-D-glyceroyl phosphate. D-Glyceraldehyde 3-phosphate + Orthophosphate + NAD+ <=> 3-Phospho-D-glyceroyl phosphate + NADH + H+ (R01061, EC 1.2.1.12). Catalysed by glyceraldehyde 3-phosphate dehydrogenase (phosphorylating): gap (T8A63_10180).
* D-Ribose 5-phosphate <=> D-Ribulose 5-phosphate (R01056, EC 5.3.1.6). Catalysed by ribose 5-phosphate isomerase A: rpiA (T8A63_05325).
* D-Glyceraldehyde 3-phosphate + Sedoheptulose 7-phosphate <=> D-Erythrose 4-phosphate + D-Fructose 6-phosphate. Sedoheptulose 7-phosphate + D-Glyceraldehyde 3-phosphate <=> D-Erythrose 4-phosphate + D-Fructose 6-phosphate (R08575, EC 2.2.1.2). Catalysed by transaldolase: fsa (T8A63_03870).
* D-Fructose 6-phosphate <=> D-Fructose 1,6-bisphosphate. D-Fructose 1,6-bisphosphate + H2O <=> D-Fructose 6-phosphate + Orthophosphate (R00762, EC 3.1.3.11). Catalysed by fructose-1,6-bisphosphatase II / sedoheptulose-1,7-bisphosphatase: glpX (T8A63_05290).
* 2-Oxoadipate <=> Glutaryl-CoA. 2-Oxoadipate + CoA + NAD+ <=> Glutaryl-CoA + CO2 + NADH + H+ (R01933, EC 1.2.1.-). Catalysed by dihydrolipoyl dehydrogenase: lpdA.
* Isocitrate <=> Oxalosuccinate. Isocitrate + NADP+ <=> Oxalosuccinate + NADPH + H+ (R01899, EC 1.1.1.42). Catalysed by isocitrate dehydrogenase: T8A63_08335.
* Oxalosuccinate <=> 2-Oxoglutarate. Oxalosuccinate <=> 2-Oxoglutarate + CO2 (R00268, EC 1.1.1.42). Catalysed by isocitrate dehydrogenase: T8A63_08335.
* (S)-Malate <=> Fumarate. (S)-Malate <=> Fumarate + H2O (R01082, EC 4.2.1.2). Catalysed by fumarate hydratase, class II: fumC (T8A63_09180).
* Succinate <=> Succinyl-CoA. ATP + Succinate + CoA <=> ADP + Orthophosphate + Succinyl-CoA (R00405, EC 6.2.1.5). Catalysed by succinyl-CoA synthetase alpha subunit: sucD (T8A63_13835); succinyl-CoA synthetase beta subunit: sucC (T8A63_13820).
* Succinate <=> Fumarate. Quinone + Succinate <=> Hydroquinone + Fumarate (R02164, EC 1.3.5.1). Catalysed by succinate dehydrogenase flavoprotein subunit: sdhA (T8A63_13770).
* Xanthosine 5'-phosphate <=> Xanthine. Xanthosine 5'-phosphate + Diphosphate <=> Xanthine + 5-Phospho-alpha-D-ribose 1-diphosphate (R02142, EC 2.4.2.22, 2.4.2.8). Catalysed by hypoxanthine phosphoribosyltransferase: hpt (T8A63_08020); xanthine phosphoribosyltransferase: gpt (T8A63_09855).
* Xanthosine <=> Xanthine. Xanthosine + Orthophosphate <=> Xanthine + alpha-D-Ribose 1-phosphate (R02297, EC 2.4.2.1). Catalysed by purine-nucleoside phosphorylase: deoD (T8A63_13745).
* 5-Phosphoribosylamine <=> 5-Phospho-alpha-D-ribose 1-diphosphate. 5-Phosphoribosylamine + Diphosphate + L-Glutamate <=> L-Glutamine + 5-Phospho-alpha-D-ribose 1-diphosphate + H2O (R01072, EC 2.4.2.14). Catalysed by amidophosphoribosyltransferase: purF (T8A63_10090).
* Apo-[acyl-carrier protein] <=> Acyl-carrier protein. CoA + Apo-[acyl-carrier protein] <=> Adenosine 3',5'-bisphosphate + Acyl-carrier protein (R01625, EC 2.7.8.7). Catalysed by holo-[acyl-carrier protein] synthase: acpS (T8A63_17100).
* N-Acetylornithine <=> N-Acetyl-L-glutamate 5-semialdehyde. N-Acetylornithine + 2-Oxoglutarate <=> N-Acetyl-L-glutamate 5-semialdehyde + L-Glutamate (R02283, EC 2.6.1.11). Catalysed by acetylornithine/N-succinyldiaminopimelate aminotransferase: T8A63_12970.
* 5'-Phosphoribosyl-N-formylglycinamide <=> 2-(Formamido)-N1-(5'-phosphoribosyl)acetamidine. ATP + 5'-Phosphoribosyl-N-formylglycinamide + L-Glutamine + H2O <=> ADP + Orthophosphate + 2-(Formamido)-N1-(5'-phosphoribosyl)acetamidine + L-Glutamate (R04463, EC 6.3.5.3). Catalysed by phosphoribosylformylglycinamidine synthase subunit PurS: purS (T8A63_09250); phosphoribosylformylglycinamidine synthase subunit PurQ / glutaminase: purQ; phosphoribosylformylglycinamidine synthase subunit PurL: purL (T8A63_09995).
* 2-(Formamido)-N1-(5'-phosphoribosyl)acetamidine <=> Aminoimidazole ribotide. ATP + 2-(Formamido)-N1-(5'-phosphoribosyl)acetamidine <=> ADP + Orthophosphate + Aminoimidazole ribotide (R04208, EC 6.3.3.1). Catalysed by phosphoribosylformylglycinamidine cyclo-ligase: purM (T8A63_09305).
* 1-(5-Phospho-D-ribosyl)-5-amino-4-imidazolecarboxylate <=> 1-(5'-Phosphoribosyl)-5-amino-4-(N-succinocarboxamide)-imidazole. ATP + 1-(5-Phospho-D-ribosyl)-5-amino-4-imidazolecarboxylate + L-Aspartate <=> ADP + Orthophosphate + 1-(5'-Phosphoribosyl)-5-amino-4-(N-succinocarboxamide)-imidazole (R04591, EC 6.3.2.6). Catalysed by phosphoribosylaminoimidazole-succinocarboxamide synthase: purC (T8A63_09255).
* 1-(5'-Phosphoribosyl)-5-amino-4-(N-succinocarboxamide)-imidazole <=> 1-(5'-Phosphoribosyl)-5-amino-4-imidazolecarboxamide. 1-(5'-Phosphoribosyl)-5-amino-4-(N-succinocarboxamide)-imidazole <=> Fumarate + 1-(5'-Phosphoribosyl)-5-amino-4-imidazolecarboxamide (R04559, EC 4.3.2.2). Catalysed by adenylosuccinate lyase: purB (T8A63_11815).
* 2-Octaprenyl-3-methyl-5-hydroxy-6-methoxy-1,4-benzoquinone <=> Ubiquinone-8. 2-Octaprenyl-3-methyl-5-hydroxy-6-methoxy-1,4-benzoquinone + S-Adenosyl-L-methionine <=> Ubiquinone-8 + S-Adenosyl-L-homocysteine (R05614, EC 2.1.1.64). Catalysed by 2-polyprenyl-6-hydroxyphenyl methylase / 3-demethylubiquinone-9 3-methyltransferase: ubiG.
* Enzyme N6-(dihydrolipoyl)lysine + NAD+ <=> Enzyme N6-(lipoyl)lysine + NADH + H+ (R07618, EC 1.8.1.4). Catalysed by dihydrolipoyl dehydrogenase: lpdA.
